C2R02 (sirno/niche_expansion_data): Starch and sucrose metabolism
Organism: an organism or community that the file does not name
4 reactions and 4 genes.
The model file names no subsystems; reactions are grouped by the subsystem or pathway that their identifiers have in BiGG, VMH, KEGG or MetaCyc, so a group may be only a fragment of its pathway.

1. Beta-glucosidase, EC 3.2.1.74
   H2O + Cellobiose => 2 D-Glucose  (cytosol)
   Genes: SEED_fig_6666666_304726_peg_1963 or SEED_fig_6666666_304726_peg_3210

2. Maltose 6  phosphate glucosidase, EC 3.2.1.122
   H2O + Maltose 6'-phosphate => D-Glucose 6-phosphate + D-Glucose  (cytosol)

3. Alpha glucosidase, EC 3.2.1.20
   H2O + Maltose => 2 D-Glucose  (cytosol)
   Genes: SEED_fig_6666666_304726_peg_3768

4. Alpha,alpha-trehalase, EC 3.2.1.28
   H2O + Trehalose => 2 D-Glucose  (extracellular space)
   Genes: SEED_fig_6666666_304726_peg_1890

Genes: SEED_fig_6666666_304726_peg_1963, SEED_fig_6666666_304726_peg_3210, SEED_fig_6666666_304726_peg_3768, SEED_fig_6666666_304726_peg_1890